One subsystem of AGORA2 Salmonella enterica subsp enterica serovar Agona str 64 H 00, a genome-scale metabolic model of Salmonella enterica subsp enterica serovar Agona str 64 H 00, version 2.01: 19 reactions and 27 genes.

1. ATP phosphoribosyltransferase, EC 2.4.2.17
   ATP + 5-Phospho-alpha-D-ribose 1-diphosphate => Diphosphate + 1-(5-Phosphoribosyl)-ATP  (cytosol)
   Genes: 1265632.3.3063_1.peg
   MetaNetX MNXR68424

2. phosphoribosyl-ATP pyrophosphatase, EC 3.6.1.31
   H2O + 1-(5-Phosphoribosyl)-ATP => H+ + Diphosphate + 1-(5-Phosphoribosyl)-AMP  (cytosol)
   Genes: 1265632.3.3056_5_4.peg
   MetaNetX MNXR4426

3. phosphoribosyl-AMP cyclohydrolase, EC 3.5.4.19
   H2O + 1-(5-Phosphoribosyl)-AMP => 1-(5-Phosphoribosyl)-5-[(5-phosphoribosylamino)methylideneamino]imidazole-4-carboxamide  (cytosol)
   Genes: 1265632.3.3056_5_4.peg
   MetaNetX MNXR4424

4. 1-(5-phosphoribosyl)-5-[(5-phosphoribosylamino)methylideneamino)imidazole-4-carboxamide isomerase, EC 5.3.1.16
   1-(5-Phosphoribosyl)-5-[(5-phosphoribosylamino)methylideneamino]imidazole-4-carboxamide <=> 5-[(5-phospho-1-deoxyribulos-1-ylamino)methylideneamino]-1-(5-phosphoribosyl)imidazole-4-carboxamide  (cytosol)
   Genes: 1265632.3.3058_6.peg
   MetaNetX MNXR4439

5. Imidazole-glycerol-3-phosphate synthase, EC 2.4.2.-
   L-glutamine + 5-[(5-phospho-1-deoxyribulos-1-ylamino)methylideneamino]-1-(5-phosphoribosyl)imidazole-4-carboxamide => 5-Amino-1-(5-Phospho-D-ribosyl)imidazole-4-carboxamide + D-erythro-1-(Imidazol-4-yl)glycerol 3-phosphate + L-glutamate + H+  (cytosol)
   Genes: 1265632.3.3059_7.peg
   MetaNetX MNXR31741

6. imidazoleglycerol-phosphate dehydratase, EC 4.2.1.19
   D-erythro-1-(Imidazol-4-yl)glycerol 3-phosphate => H2O + 3-(Imidazol-4-yl)-2-oxopropyl phosphate  (cytosol)
   Genes: 1265632.3.3060_11_8.peg
   MetaNetX MNXR3090

7. Histidinol-phosphate aminotransferase (EC 2.6.1.9)
   2-Oxoglutarate + L-Histidinol phosphate <=> L-glutamate + 3-(Imidazol-4-yl)-2-oxopropyl phosphate  (cytosol)
   Genes: 1265632.3.3061_9.peg
   MetaNetX MNXR31722

8. histidinol-phosphatase, EC 3.1.3.15
   H2O + L-Histidinol phosphate => L-Histidinol + phosphate  (cytosol)
   Genes: 1265632.3.3060_11_8.peg
   MetaNetX MNXR2969

9. histidinol dehydrogenase, EC 1.1.1.23
   H2O + L-Histidinol + 2 NAD+ => 3 H+ + L-histidine + 2 NADH  (cytosol)
   Genes: 1265632.3.3062_15.peg
   MetaNetX MNXR2968

10. Histidase, EC 4.3.1.3
   L-histidine => Ammonium + Urocanate  (cytosol)
   Genes: WP_001095229.1 or SA64_RS26355
   MetaNetX MNXR83116

11. Urocanase, EC 4.2.1.49
   H2O + Urocanate => 4-Imidazolone-5-propanoate  (cytosol)
   Genes: SA64_RS26360 or WP_001115217.1
   KEGG R02914; MetaNetX MNXR105150

12. Imidazolonepropionase, EC 3.5.2.7
   4-Imidazolone-5-propanoate + H2O => N-Formimidoyl-L-glutamate + H+  (cytosol)
   Genes: SA64_RS26375 or WP_001249477.1
   Rhea 23663; KEGG R02288; MetaNetX MNXR100896

13. formimidoylglutamase, EC 3.5.3.8
   N-Formimidoyl-L-glutamate + H2O + H+ => Formamide + L-glutamate  (cytosol)
   Genes: SA64_RS26370 or SA64_RS28330
   MetaNetX MNXR33152

14. Histidine Decarboxylase, EC 4.1.1.22, 4.1.1.28
   H+ + L-histidine => CO2 + Histamine  (cytosol)
   Genes: WP_001005548.1 or SA64_RS22830
   Rhea 20843; KEGG R01167; MetaNetX MNXR100581

15. L-histidinol:NAD+ oxidoreductase
   L-Histidinol + NAD+ <=> H+ + L-Histidinal + NADH  (cytosol)
   Genes: (WP_000009622.1 or SA64_RS20805) or (SA64_RS20805 or WP_000009622.1)
   MetaNetX MNXR58251

16. L-histidinal:NAD+ oxidoreductase
   H2O + L-Histidinal + NAD+ => 2 H+ + L-histidine + NADH  (cytosol)
   Genes: (SA64_RS20805 or WP_000009622.1) or (SA64_RS20805 or WP_000009622.1)
   MetaNetX MNXR59227

17. Imidazole Acetaldeyde Dehydrogenase, EC 1.2.1.3
   H2O + imidazole-4-acetaldehyde + NAD+ => 2 H+ + imidazol-4-ylacetate + NADH  (cytosol)
   Genes: WP_001075642.1 or SA64_RS07405 or WP_000985847.1 or WP_000153505.1 or WP_001097674.1 or WP_000183988.1
   Rhea 31062; KEGG R04065; MetaNetX MNXR95745

18. iad[c] amidohydrolase, EC 3.5.1.4
   H2O + Indole-3-acetamide => indole-3-acetate + Ammonium  (cytosol)
   Genes: SA64_RS25515
   MetaNetX MNXR81679

19. N-Formyl-L-aspartate amidohydrolase
   H2O + N-Formyl-L-aspartate <=> L-aspartate + Formate  (cytosol)
   Genes: SA64_RS19200

Genes: 1265632.3.3063_1.peg, SA64_RS26370, SA64_RS28330, WP_001095229.1, SA64_RS26355, WP_001005548.1, SA64_RS22830, 1265632.3.3062_15.peg, WP_000009622.1, SA64_RS20805, 1265632.3.3060_11_8.peg, 1265632.3.3061_9.peg, 1265632.3.3059_7.peg, WP_001075642.1, SA64_RS07405, WP_000985847.1, WP_000153505.1, WP_001097674.1, WP_000183988.1, SA64_RS25515, SA64_RS26375, WP_001249477.1, SA64_RS19200, 1265632.3.3056_5_4.peg, 1265632.3.3058_6.peg, SA64_RS26360, WP_001115217.1

Subsystem: Histidine metabolism